One subsystem of Anaeromyxobacter dehalogenans 2CP-C SEED model (ModelSEED/ProjectNotebooks), a genome-scale metabolic model of Anaeromyxobacter dehalogenans: 8 reactions and 11 genes.

1. Hexanoyl-CoA:acetyl-CoA C-acyltransferase, EC 2.3.1.16
   Acetyl-CoA + Hexanoyl-CoA ⇌ CoA + 3-Oxooctanoyl-CoA  (cytosol)
   Genes: peg.357 or peg.62

2. Lauroyl-CoA:acetyl-CoA C-acyltransferase, EC 2.3.1.16
   Acetyl-CoA + Lauroyl-CoA ⇌ CoA + 3-Oxotetradecanoyl-CoA  (cytosol)
   Genes: peg.357 or peg.62

3. Palmitate:CoA ligase (AMP-forming), EC 6.2.1.3
   ATP + CoA + H+ + Palmitate → PPi + AMP + Palmitoyl-CoA  (cytosol)
   Genes: peg.1161 or peg.1432 or peg.2337 or peg.2351 or peg.2777 or peg.2878 or peg.2896 or peg.3001 or peg.922

4. myristoyl-CoA:acetylCoA C-myristoyltransferase, EC 2.3.1.16
   Acetyl-CoA + Myristoyl-CoA ⇌ CoA + 3-Oxopalmitoyl-CoA  (cytosol)
   Genes: peg.357 or peg.62

5. Acetyl-CoA:acetyl-CoA C-acetyltransferase, EC 2.3.1.9
   Acetyl-CoA + Butyryl-CoA ⇌ CoA + 3-Oxohexanoyl-CoA  (cytosol)
   Genes: peg.357 or peg.62

6. Decanoyl-CoA:acetyl-CoA C-acyltransferase, EC 2.3.1.16
   Acetyl-CoA + Decanoyl-CoA ⇌ CoA + 3-Oxododecanoyl-CoA  (cytosol)
   Genes: peg.357 or peg.62

7. Acetyl-CoA:acetyl-CoA C-acetyltransferase, EC 2.3.1.9
   2 Acetyl-CoA ⇌ CoA + Acetoacetyl-CoA  (cytosol)
   Genes: peg.357 or peg.62

8. Octanoyl-CoA:acetyl-CoA C-acyltransferase, EC 2.3.1.16
   Acetyl-CoA + Octanoyl-CoA ⇌ CoA + 3-Oxodecanoyl-CoA  (cytosol)
   Genes: peg.357 or peg.62

Subsystem: n-Phenylalkanoic acid degradation